One subsystem of AGORA2 Staphylococcus aureus M0489, a genome-scale metabolic model of Staphylococcus aureus M0489, version 2.01: 74 reactions and 32 genes.

- N-Acetyl-beta-D-mannosaminyl-1,4-N-acetyl-D- glucosaminyldiphosphoundecaprenol + 45 CDPglycerol <-> 45 CMP + 45 H+ + Prenol-45n teichoic acid in the cytosol. CDP-glycerol polyglycerophosphate glycerophosphotransferase, encoded by unknown gene and U1A_RS11205. MetaNetX MNXR28650.
- 45 D-alanine + 45 ATP + Prenol-45n teichoic acid -> 45 AMP + 45 H2O + 45 Diphosphate + Prenol-45n teichoic acid-alanine substituted in the cytosol. D-alanine-polyphosphoribitol ligase, encoded by U1A_RS12545 and U1A_RS12550 and U1A_RS12555 and U1A_RS12540. MetaNetX MNXR28649.
- Peptidoglycan polymer (n-1 subunits) + Prenol-45n teichoic acid-alanine substituted <-> glycerol teichoic acid (n=45), linked, D-ala substituted + Undecaprenyl phosphate in the cytosol. Teichoic acid D-alanine substituted export, encoded by (U1A_RS11195 or U1A_RS17870) and (U1A_RS11200 or U1A_RS17865). MetaNetX MNXR28654.
- UDP-N-acetyl-alpha-D-glucosamine(2-) + Undecaprenyl phosphate -> UMP + Undecaprenyl diphospho N-acetyl-glucosamine in the cytosol. UDP-N-acetylglucosamine:undecaprenylphosphate N-acetylglucosamine -1-phosphate transferase (EC 2.7.8.33), encoded by U1A_RS11740. MetaNetX MNXR81467.
- H2O + 30 UDP-N-acetyl-D-galactosamine(2-) + 30 UDPglucose <-> minor teichoic acid (acetylgalactosamine glucose phosphate, n=30) + 30 UDP + 30 UMP in the cytosol. Minor teichoic acid synthesis (n=30), no gene assigned. MetaNetX MNXR84311.
- 45 UDP-N-acetyl-D-galactosamine(2-) + 45 UDP-D-glucuronate <-> 45 H+ + teichuronic acid (GlcA + GalNac, 45 repeating unit) + 45 UDP + 45 UMP in the cytosol. teichuronic acid n=45 unlinked GalNAc-GlcA repeated, encoded by unknown gene and U1A_RS08525 and unknown genes. MetaNetX MNXR67395.
- UDP-N-acetylmuramoyl-L-alanyl-gamma-D-glutamyl-L-lysyl-D-alanyl-D-alanine + Undecaprenyl phosphate -> Undecaprenyl-diphospho-N-acetylmuramoyl-L-alanyl-gamma-D-glutamyl-L-lysyl-D-alanyl-D-alanine + UMP in the cytosol. phospho-N-acetylmuramoyl-pentapeptide-transferase (gamma-glutamate) (EC 2.7.8.13), encoded by U1A_RS13770. MetaNetX MNXR55822.
- Undecaprenyl-diphospho-N-acetylmuramoyl-L-alanyl-gamma-D-glutamyl-L-lysyl-D-alanyl-D-alanine + UDP-N-acetyl-alpha-D-glucosamine(2-) -> H+ + Undecaprenyl-diphospho-N-acetylmuramoyl-(N-acetylglucosamine)-L-alanyl-gamma-D-glutamyl-L-lysyl-D-alanyl-D-alanine + UDP in the cytosol. UDP-N-acetylglucosamine-N-acetylmuramyl-(pentapeptide)pyrophosphoryl-undecaprenol N-acetylglucosamine transferase (EC 2.4.1.227), encoded by U1A_RS15230. MetaNetX MNXR55984.
- ATP + Ammonium + Undecaprenyl-diphospho-N-acetylmuramoyl-(N-acetylglucosamine)-L-alanyl-gamma-D-glutamyl-L-lysyl-D-alanyl-D-alanine -> ADP + H+ + phosphate + Undecaprenyl-diphospho-N-acetylmuramoyl-(N-acetylglucosamine)-L-alanyl-D-isoglutaminyl-L-lysyl-D-alanyl-D-alanine in the cytosol. glutamine synthetase (uaaGgla) (EC 6.3.1.2), encoded by U1A_RS14695. MetaNetX MNXR83020.
- Undecaprenyl phosphate + UDP-N-acetylmuramoyl-L-alanyl-D-glutamyl-meso-2,6-diaminopimeloyl-D-alanyl-D-alanine -> Undecaprenyl-diphospho-N-acetylmuramoyl-L-alanyl-D-glutamyl-meso-2,6-diaminopimeloyl-D-alanyl-D-alanine + UMP in the cytosol. phospho-N-acetylmuramoyl-pentapeptide-transferase (meso-2,6-diaminopimelate) (EC 2.7.8.13), encoded by U1A_RS13770. MetaNetX MNXR4101.
- UDP-N-acetyl-alpha-D-glucosamine(2-) + Undecaprenyl-diphospho-N-acetylmuramoyl-L-alanyl-D-glutamyl-meso-2,6-diaminopimeloyl-D-alanyl-D-alanine -> H+ + Undecaprenyl-diphospho-N-acetylmuramoyl-(N-acetylglucosamine)-L-ala-D-glu-meso-2,6-diaminopimeloyl-D-ala-D-ala + UDP in the cytosol. UDP-N-acetylglucosamine-N-acetylmuramyl-(pentapeptide)pyrophosphoryl-undecaprenol N-acetylglucosamine transferase (EC 2.4.1.227), encoded by U1A_RS15230. MetaNetX MNXR55985.
- ATP + Ammonium + Undecaprenyl-diphospho-N-acetylmuramoyl-(N-acetylglucosamine)-L-ala-D-glu-meso-2,6-diaminopimeloyl-D-ala-D-ala -> ADP + H+ + phosphate + Undecaprenyl-diphospho-N-acetylmuramoyl-(N-acetylglucosamine)-L-alanyl-D-glutaminyl-meso-2,6-diaminopimeloyl-D-alanyl-D-alanine in the cytosol. glutamine synthetase (uaagmda) (EC 6.3.1.2), encoded by U1A_RS14695. MetaNetX MNXR83021.
- Peptidoglycan polymer (n-1 subunits) + H+ + Undecaprenyl-diphospho-N-acetylmuramoyl-(N-acetylglucosamine)-L-ala-D-glu-meso-2,6-diaminopimeloyl-D-ala-D-ala -> Peptidoglycan polymer (n subunits) + CO2 + Undecaprenyl diphosphate in the cytosol. Peptidoglycan subunit synthesis, encoded by U1A_RS15380 or U1A_RS17030. MetaNetX MNXR67415.
- H2O + Undecaprenyl diphosphate -> H+ + phosphate + Undecaprenyl phosphate in the cytosol. undecaprenyl-diphosphatase (EC 3.6.1.27), encoded by U1A_RS11425. MetaNetX MNXR55989.
- Peptidoglycan polymer (n-1 subunits) + Prenol-45n teichoic acid-glucose substituted <-> glycerol teichoic acid (n=45), linked, glucose substituted + Undecaprenyl phosphate in the cytosol. Teichoic acid glucose substituted export, encoded by (U1A_RS17865 or U1A_RS11200) and (U1A_RS11195 or U1A_RS17870). MetaNetX MNXR28653.
- Peptidoglycan polymer (n-1 subunits) + Prenol-45n teichoic acid <-> glycerol teichoic acid (n=45), linked, unsubstituted + Undecaprenyl phosphate in the cytosol. Teichoic acid unsubstituted export, encoded by (U1A_RS11200 or U1A_RS17865) and (U1A_RS17870 or U1A_RS11195). MetaNetX MNXR28652.
- Prenol-45n teichoic acid + 45 UDPglucose <-> 45 H+ + Prenol-45n teichoic acid-glucose substituted + 45 UDP in the cytosol. Polyglycerol-phosphate alpha-glucosyltransferase, encoded by U1A_RS10840 or U1A_RS18895 or U1A_RS10845. MetaNetX MNXR80491.
- Acetyl-CoA + D-Glucosamine 1-phosphate -> N-Acetyl-D-glucosamine 1-phosphate + CoA + H+ in the cytosol. glucosamine-1-phosphate N-acetyltransferase (EC 2.3.1.157), encoded by 1157034.3.515_5_4.peg. MetaNetX MNXR2417.
- ATP + Ammonium + Undecaprenyl-diphospho-N-acetylmuramoyl-(N-acetylglucosamine)-L-alanyl-D-glutamyl-L-lysyl-D-alanyl-D-alanine -> ADP + H+ + phosphate + Undecaprenyl-diphospho-N-acetylmuramoyl-(N-acetylglucosamine)-L-alanyl-D-glutaminyl-L-lysyl-D-alanyl-D-alanine in the cytosol. glutamine synthetase (uaaAgld) (EC 6.3.1.2), encoded by U1A_RS14695. MetaNetX MNXR83019.
- Glycerol 3-phosphate + fa6coa,Iso-C16:0 CoA Isohexadecanoyl-CoA <-> 1-hexadecanoyl-sn-glycerol 3-phosphate + CoA in the cytosol. Hexadecanoyl(palmitoyl)-glycerol-3-phosphate O-acyltransferase, encoded by U1A_RS14920 and U1A_RS13995. MetaNetX MNXR80496.
- 1,2-Diisoheptadecanoyl-sn-glycerol + UDPglucose <-> H+ + Monoglucosyl-1,2 diisoheptadecanoylglycerol + UDP in the cytosol. isoheptadecanoyl-UDP-glucosyltransferase (monoglucosyl), encoded by U1A_RS12955. MetaNetX MNXR80528.
- Monoglucosyl-1,2 diisoheptadecanoylglycerol + UDPglucose <-> Diglucosyl-1,2 diisoheptadecanoylglycerol + H+ + UDP in the cytosol. isoheptadecanoyl-UDP-glucosyltransferase (diglucosyl), encoded by U1A_RS12955. MetaNetX MNXR80519.
- 24 CDPglycerol + Diglucosyl-1,2 diisoheptadecanoylglycerol <-> 24 CMP + 24 H+ + Isoheptadecanoyllipoteichoic acid (n=24), linked, unsubstituted in the cytosol. isoheptadecanoyl-lipoteichoic acid synthesis (n=24), linked, unsubstituted (EC 2.7.8.12), no gene assigned. MetaNetX MNXR28749.
- Isoheptadecanoyllipoteichoic acid (n=24), linked, unsubstituted + 24 UDPglucose <-> 24 H+ + Isoheptadecanoyllipoteichoic acid (n=24), linked, glucose substituted + 24 UDP in the cytosol. Isoheptadecanoyl-lipoteichoic acid synthesis n=24 linked glucose substituted, encoded by U1A_RS10845 or U1A_RS18895 or U1A_RS10840. MetaNetX MNXR80537.
- 24 D-alanine + 24 ATP + Isoheptadecanoyllipoteichoic acid (n=24), linked, unsubstituted -> 24 AMP + 24 H2O + Isoheptadecanoyllipoteichoic acid (n=24), linked, D-alanine substituted + 24 Diphosphate in the cytosol. Isoheptadecanoyl-lipoteichoic acid synthesis n=24 unlinked D-alanine substituted, encoded by U1A_RS12555. MetaNetX MNXR28776.
- Isoheptadecanoyllipoteichoic acid (n=24), linked, unsubstituted + 24 UDP-N-acetyl-alpha-D-glucosamine(2-) <-> 24 H+ + Isoheptadecanoyllipoteichoic acid (n=24), linked, N-acetyl-D-glucosamine + 24 UDP in the cytosol. isoheptadecanoyl-lipoteichoic acid synthesis (n=24), linked, N-acetylglucosamine substituted (EC 2.7.8.-), encoded by U1A_RS11740. MetaNetX MNXR67457.
- 1,2-Diisopentadecanoyl-sn-glycerol + UDPglucose <-> H+ + Monoglucosyl-1,2 diisopentadecanoylglycerol + UDP in the cytosol. isopentadecanoyl-UDP-glucosyltransferase (monoglucosyl), encoded by U1A_RS12955. MetaNetX MNXR80531.
- Monoglucosyl-1,2 diisopentadecanoylglycerol + UDPglucose <-> Diglucosyl-1,2 diisopentadecanoylglycerol + H+ + UDP in the cytosol. isopentadecanoyl-UDP-glucosyltransferase (diglucosyl), encoded by U1A_RS12955. MetaNetX MNXR80522.
- 1,2-Diisotetradecanoyl-sn-glycerol + UDPglucose <-> H+ + Monoglucosyl-1,2 diisotetradecanoylglycerol + UDP in the cytosol. isotetradecanoyl-UDP-glucosyltransferase (monoglucosyl), encoded by U1A_RS12955. MetaNetX MNXR80530.
- Monoglucosyl-1,2 diisotetradecanoylglycerol + UDPglucose <-> Diglucosyl-1,2 diisotetradecanoylglycerol + H+ + UDP in the cytosol. isotetradecanoyl-UDP-glucosyltransferase (diglucosyl), encoded by U1A_RS12955. MetaNetX MNXR80521.
- 1,2-Diisohexadecanoyl-sn-glycerol + UDPglucose <-> H+ + Monoglucosyl-1,2 diisohexadecanoylglycerol + UDP in the cytosol. isohexadecanoyl-UDP-glucosyltransferase (monoglucosyl), encoded by U1A_RS12955. MetaNetX MNXR80533.
- Monoglucosyl-1,2 diisohexadecanoylglycerol + UDPglucose <-> Diglucosyl-1,2 diisohexadecanoylglycerol + H+ + UDP in the cytosol. isohexadecanoyl-UDP-glucosyltransferase (diglucosyl), encoded by U1A_RS12955. MetaNetX MNXR80524.
- 1,2-Diacyl-sn-glycerol (ditetradecanoyl, n-C14:0) + UDPglucose <-> H+ + Monoglucosyl-1,2 dimyristoylglycerol + UDP in the cytosol. Myristoyl-UDP-glucosyltransferase monoglucosyl, encoded by U1A_RS12955. MetaNetX MNXR80526.
- Monoglucosyl-1,2 dimyristoylglycerol + UDPglucose <-> Diglucosyl-1,2 dimyristoylglycerol + H+ + UDP in the cytosol. Myristoyl-UDP-glucosyltransferase diglucosyl, encoded by U1A_RS12955. MetaNetX MNXR80517.
- D-Glucosamine 1-phosphate <-> D-Glucosamine 6-phosphate in the cytosol. phosphoglucosamine mutase (EC 5.4.2.10), encoded by 1157034.3.2233_3.peg or 1157034.3.2558_3.peg. MetaNetX MNXR4183.
- 1,2-Diacyl-sn-glycerol (dihexadecanoyl, n-C16:0) + UDPglucose <-> H+ + Monoglucosyl-1,2 dipalmitoylglycerol + UDP in the cytosol. Palmitoyl-UDP-glucosyltransferase monoglucosyl, encoded by U1A_RS12955. MetaNetX MNXR80525.
- Monoglucosyl-1,2 dipalmitoylglycerol + UDPglucose <-> Diglucosyl-1,2 dipalmitoylglycerol + H+ + UDP in the cytosol. Palmitoyl-UDP-glucosyltransferase diglucosyl, encoded by U1A_RS12955. MetaNetX MNXR80516.
- Glycerol 3-phosphate + Stearoyl-CoA (n-C18:0CoA) -> 1-octadecanoyl-sn-glycerol 3-phosphate + CoA in the cytosol. Stearoyl-glycerol-3-phosphate O-acyltransferase, encoded by U1A_RS14920 and U1A_RS13995. MetaNetX MNXR92341.
- 1,2-Diacyl-sn-glycerol (dioctadecanoyl, n-C18:0) + UDPglucose -> H+ + Monoglucosyl-1,2 distearoylglycerol + UDP in the cytosol. Stearoyl-UDP-glucosyltransferase monoglucosyl, encoded by U1A_RS12955. MetaNetX MNXR94335.
- Monoglucosyl-1,2 distearoylglycerol + UDPglucose -> Diglucosyl-1,2 distearoylglycerol + H+ + UDP in the cytosol. Stearoyl-UDP-glucosyltransferase diglucosyl, encoded by U1A_RS12955. MetaNetX MNXR80518.
- 24 CDPglycerol + Diglucosyl-1,2 distearoylglycerol <-> 24 CMP + 24 H+ + Stearoyllipoteichoic acid (n=24), linked, unsubstituted in the cytosol. stearoyl-lipoteichoic acid synthesis (n=24), linked, unsubstituted (EC 2.7.8.12), no gene assigned. MetaNetX MNXR28748.
- Stearoyllipoteichoic acid (n=24), linked, unsubstituted + 24 UDPglucose <-> 24 H+ + Stearoyllipoteichoic acid (n=24), linked, glucose substituted + 24 UDP in the cytosol. Stearoyl-lipoteichoic acsd synthesis n=24 linked glucose substituted, encoded by U1A_RS18895 or U1A_RS10840 or U1A_RS10845. MetaNetX MNXR80536.
- 24 D-alanine + 24 ATP + Stearoyllipoteichoic acid (n=24), linked, unsubstituted -> 24 AMP + 24 H2O + 24 Diphosphate + Stearoyllipoteichoic acid (n=24), linked, D-alanine substituted in the cytosol. Stearoyl-lipoteichoic acid synthesis n=24 unlinked D-alanine substituted, encoded by U1A_RS12555. MetaNetX MNXR28775.
- Stearoyllipoteichoic acid (n=24), linked, unsubstituted + 24 UDP-N-acetyl-alpha-D-glucosamine(2-) <-> 24 H+ + Stearoyllipoteichoic acid (n=24), linked, N-acetyl-D-glucosamine + 24 UDP in the cytosol. stearoyl-lipoteichoic acid synthesis (n=24), linked, N-acetylglucosamine substituted (EC 2.7.8.-), encoded by U1A_RS11740. MetaNetX MNXR67456.
- Glycerol 3-phosphate + Tetradecanoyl-CoA (n-C14:0CoA) <-> 1-tetradecanoyl-sn-glycerol 3-phosphate + CoA in the cytosol. Tetradecanoyl-CoA(myristoyl)-glycerol-3-phosphate O-acyltransferase, encoded by U1A_RS14920 and U1A_RS13995. MetaNetX MNXR28660.
- 24 CDPglycerol + Diglucosyl-1,2 dianteisoheptadecanoylglycerol <-> Anteisoheptadecanoyllipoteichoic acid (n=24), linked, unsubstituted + 24 CMP + 24 H+ in the cytosol. anteisoheptadecanoyl-lipoteichoic acid synthesis (n=24), linked, unsubstituted (EC 2.7.8.12), no gene assigned. MetaNetX MNXR28750.
- Anteisoheptadecanoyllipoteichoic acid (n=24), linked, unsubstituted + 24 UDPglucose <-> Anteisoheptadecanoyllipoteichoic acid (n=24), linked, glucose substituted + 24 H+ + 24 UDP in the cytosol. Anteisoheptadecanoyl-lipoteichoic acid synthesis n=24 linked glucose substituted, encoded by U1A_RS10845 or U1A_RS10840 or U1A_RS18895. MetaNetX MNXR80538.
- Anteisoheptadecanoyllipoteichoic acid (n=24), linked, unsubstituted + 24 D-alanine + 24 ATP -> Anteisoheptadecanoyllipoteichoic acid (n=24), linked, D-alanine substituted + 24 AMP + 24 H2O + 24 Diphosphate in the cytosol. Anteisoheptadecanoyl-lipoteichoic acid synthesis n=24 unlinked D-alanine substituted, encoded by U1A_RS12555. MetaNetX MNXR28777.
- Anteisoheptadecanoyllipoteichoic acid (n=24), linked, unsubstituted + 24 UDP-N-acetyl-alpha-D-glucosamine(2-) <-> Anteisoheptadecanoyllipoteichoic acid (n=24), linked, N-acetyl-D-glucosamine + 24 H+ + 24 UDP in the cytosol. anteisoheptadecanoyl-lipoteichoic acid synthesis (n=24), linked, N-acetylglucosamine substituted (EC 2.7.8.-), encoded by U1A_RS11740. MetaNetX MNXR67458.
- Myristoyllipoteichoic acid (n=24), linked, unsubstituted + 24 UDPglucose <-> 24 H+ + Myristoyllipoteichoic acid (n=24), linked, glucose substituted + 24 UDP in the cytosol. Myristoyl-lipoteichoic acid synthesis n=24 linked glucose substituted, encoded by U1A_RS10845 or U1A_RS10840 or U1A_RS18895. MetaNetX MNXR80535.
- Palmitoyllipoteichoic acid (n=24), linked, unsubstituted + 24 UDPglucose <-> 24 H+ + Palmitoyllipoteichoic acid (n=24), linked, glucose substituted + 24 UDP in the cytosol. Palmitoyl-lipoteichoic acid synthesis n=24 linked glucose substituted, encoded by U1A_RS18895 or U1A_RS10840 or U1A_RS10845. MetaNetX MNXR80534.
- Anteisopentadecanoyllipoteichoic acid (n=24), linked, unsubstituted + 24 UDPglucose <-> Anteisopentadecanoyllipoteichoic acid (n=24), linked, glucose substituted + 24 H+ + 24 UDP in the cytosol. Anteisopentadecanoyl-lipoteichoic acid synthesis n=24 linked glucose substituted, encoded by U1A_RS10845 or U1A_RS10840 or U1A_RS18895. MetaNetX MNXR80541.
- Isotetradecanoyllipoteichoic acid (n=24), linked, unsubstituted + 24 UDPglucose <-> 24 H+ + Isotetradecanoyllipoteichoic acid (n=24), linked, glucose substituted + 24 UDP in the cytosol. Isotetradecanoyl-lipoteichoic acid synthesis n=24 linked glucose substituted, encoded by U1A_RS10840 or U1A_RS18895 or U1A_RS10845. MetaNetX MNXR80539.
- Isopentadecanoyllipoteichoic acid (n=24), linked, unsubstituted + 24 UDPglucose <-> 24 H+ + Isopentadecanoyllipoteichoic acid (n=24), linked, glucose substituted + 24 UDP in the cytosol. Isopentadecanoyl-lipoteichoic acid synthesis n=24 linked glucose substituted, encoded by U1A_RS18895 or U1A_RS10840 or U1A_RS10845. MetaNetX MNXR80540.
- Isohexadecanoyllipoteichoic acid (n=24), linked, unsubstituted + 24 UDPglucose <-> 24 H+ + Isohexadecanoyllipoteichoic acid (n=24), linked, glucose substituted + 24 UDP in the cytosol. Isohexadecanoyl-lipoteichoic acid synthesis n=24 linked glucose substituted, encoded by U1A_RS18895 or U1A_RS10840 or U1A_RS10845. MetaNetX MNXR80542.
- 24 D-alanine + 24 ATP + Myristoyllipoteichoic acid (n=24), linked, unsubstituted -> 24 AMP + 24 H2O + Myristoyllipoteichoic acid (n=24), linked, D-alanine substituted + 24 Diphosphate in the cytosol. Myristoyl-lipoteichoic acid synthesis n=24 unlinked D-alanine substituted, encoded by U1A_RS12555. MetaNetX MNXR94336.
- 24 D-alanine + 24 ATP + Palmitoyllipoteichoic acid (n=24), linked, unsubstituted -> 24 AMP + 24 H2O + Palmitoyllipoteichoic acid (n=24), linked, D-alanine substituted + 24 Diphosphate in the cytosol. Palmitoyl-lipoteichoic acid synthesis n=24 unlinked D-alanine substituted, encoded by U1A_RS12555. MetaNetX MNXR28773.
- Anteisopentadecanoyllipoteichoic acid (n=24), linked, unsubstituted + 24 D-alanine + 24 ATP -> Anteisopentadecanoyllipoteichoic acid (n=24), linked, D-alanine substituted + 24 AMP + 24 H2O + 24 Diphosphate in the cytosol. Anteisopentadecanoyl-lipoteichoic acid synthesis n=24 unlinked D-alanine substituted, encoded by U1A_RS12555. MetaNetX MNXR80543.
- 24 D-alanine + 24 ATP + Isotetradecanoyllipoteichoic acid (n=24), linked, unsubstituted -> 24 AMP + 24 H2O + Isotetradecanoyllipoteichoic acid (n=24), linked, D-alanine substituted + 24 Diphosphate in the cytosol. Isotetradecanoyl-lipoteichoic acid synthesis n=24 unlinked D-alanine substituted, encoded by U1A_RS12555. MetaNetX MNXR28778.
- 24 D-alanine + 24 ATP + Isopentadecanoyllipoteichoic acid (n=24), linked, unsubstituted -> 24 AMP + 24 H2O + Isopentadecanoyllipoteichoic acid (n=24), linked, D-alanine substituted + 24 Diphosphate in the cytosol. Isopentadecanoyl-lipoteichoic acid synthesis n=24 unlinked D-alanine substituted, encoded by U1A_RS12555. MetaNetX MNXR28779.
- 24 D-alanine + 24 ATP + Isohexadecanoyllipoteichoic acid (n=24), linked, unsubstituted -> 24 AMP + 24 H2O + Isohexadecanoyllipoteichoic acid (n=24), linked, D-alanine substituted + 24 Diphosphate in the cytosol. Isohexadecanoyl-lipoteichoic acid synthesis n=24 unlinked D-alanine substituted, encoded by U1A_RS12555. MetaNetX MNXR28781.
- Myristoyllipoteichoic acid (n=24), linked, unsubstituted + 24 UDP-N-acetyl-alpha-D-glucosamine(2-) <-> 24 H+ + Myristoyllipoteichoic acid (n=24), linked, N-acetyl-D-glucosamine + 24 UDP in the cytosol. myristoyl-lipoteichoic acid synthesis (n=24), linked, N-acetylglucosamine substituted (EC 2.7.8.-), encoded by U1A_RS11740. MetaNetX MNXR67455.
- Palmitoyllipoteichoic acid (n=24), linked, unsubstituted + 24 UDP-N-acetyl-alpha-D-glucosamine(2-) <-> 24 H+ + Palmitoyllipoteichoic acid (n=24), linked, N-acetyl-D-glucosamine + 24 UDP in the cytosol. palmitoyl-lipoteichoic acid synthesis (n=24), linked, N-acetylglucosamine substituted (EC 2.7.8.-), encoded by U1A_RS11740. MetaNetX MNXR67454.
- Anteisopentadecanoyllipoteichoic acid (n=24), linked, unsubstituted + 24 UDP-N-acetyl-alpha-D-glucosamine(2-) <-> Anteisopentadecanoyllipoteichoic acid (n=24), linked, N-acetyl-D-glucosamine + 24 H+ + 24 UDP in the cytosol. anteisopentadecanoyl-lipoteichoic acid synthesis (n=24), linked, N-acetylglucosamine substituted (EC 2.7.8.-), encoded by U1A_RS11740. MetaNetX MNXR67461.
- Isotetradecanoyllipoteichoic acid (n=24), linked, unsubstituted + 24 UDP-N-acetyl-alpha-D-glucosamine(2-) <-> 24 H+ + Isotetradecanoyllipoteichoic acid (n=24), linked, N-acetyl-D-glucosamine + 24 UDP in the cytosol. isotetradecanoyl-lipoteichoic acid synthesis (n=24), linked, N-acetylglucosamine substituted (EC 2.7.8.-), encoded by U1A_RS11740. MetaNetX MNXR67459.
- Isopentadecanoyllipoteichoic acid (n=24), linked, unsubstituted + 24 UDP-N-acetyl-alpha-D-glucosamine(2-) <-> 24 H+ + Isopentadecanoyllipoteichoic acid (n=24), linked, N-acetyl-D-glucosamine + 24 UDP in the cytosol. isopentadecanoyl-lipoteichoic acid synthesis (n=24), linked, N-acetylglucosamine substituted (EC 2.7.8.-), encoded by U1A_RS11740. MetaNetX MNXR67460.
- Isohexadecanoyllipoteichoic acid (n=24), linked, unsubstituted + 24 UDP-N-acetyl-alpha-D-glucosamine(2-) <-> 24 H+ + Isohexadecanoyllipoteichoic acid (n=24), linked, N-acetyl-D-glucosamine + 24 UDP in the cytosol. isohexadecanoyl-lipoteichoic acid synthesis (n=24), linked, N-acetylglucosamine substituted (EC 2.7.8.-), encoded by U1A_RS11740. MetaNetX MNXR67462.
- H+ + NADPH + UDP-N-acetyl-3-O-(1-carboxyvinyl)-D-glucosamine -> NADP+ + UDP-N-acetylmuramate in the cytosol. UDP-N-acetylenolpyruvoylglucosamine reductase (EC 1.1.1.158), encoded by U1A_RS11695. MetaNetX MNXR55988.
- L-alanine + ATP + UDP-N-acetylmuramate -> ADP + H+ + phosphate + UDP-N-acetylmuramoyl-L-alanine in the cytosol. UDP-N-acetylmuramoyl-L-alanine synthetase (EC 6.3.2.8), encoded by U1A_RS17080. MetaNetX MNXR55986.
- ATP + D-Glutamate + UDP-N-acetylmuramoyl-L-alanine -> ADP + H+ + phosphate + UDP-N-acetylmuramoyl-L-alanyl-D-glutamate in the cytosol. UDP-N-acetylmuramoyl-L-alanyl-D-glutamate synthetase (EC 6.3.2.9), encoded by U1A_RS13775. MetaNetX MNXR5205.
- meso-2,6-Diaminoheptanedioate + ATP + UDP-N-acetylmuramoyl-L-alanyl-D-glutamate -> ADP + H+ + phosphate + UDP-N-acetylmuramoyl-L-alanyl-D-gamma-glutamyl-meso-2,6-diaminopimelate in the cytosol. UDP-N-acetylmuramoyl-L-alanyl-D-glutamyl-meso-2,6-diaminopimelate synthetase (EC 6.3.2.13), no gene assigned. MetaNetX MNXR5186.
- D-Alanyl-D-alanine + ATP + UDP-N-acetylmuramoyl-L-alanyl-D-gamma-glutamyl-meso-2,6-diaminopimelate -> ADP + H+ + phosphate + UDP-N-acetylmuramoyl-L-alanyl-D-glutamyl-meso-2,6-diaminopimeloyl-D-alanyl-D-alanine in the cytosol. UDP-N-acetylmuramoyl-L-alanyl-D-glutamyl-meso-2,6-diaminopimeloyl-D-alanyl-D-alanine synthetase (EC 6.3.2.15), no gene assigned. MetaNetX MNXR5251.
- Farnesyl diphosphate + 8 Isopentenyl diphosphate -> 8 Diphosphate + Undecaprenyl diphosphate in the cytosol. Undecaprenyl diphosphate synthase (EC 2.5.1.31), encoded by U1A_RS14455. MetaNetX MNXR55990.
- 2-Octaprenyl-6-methoxy-1,4-benzoquinone + S-Adenosyl-L-methionine -> 2-Octaprenyl-3-methyl-6-methoxy-1,4-benzoquinone + S-Adenosyl-L-homocysteine + H+ in the cytosol. URFGTT (EC 2.1.1.-), encoded by 1157034.3.1508_13.peg or 1157034.3.264_13.peg. MetaNetX MNXR56039.

Genes: U1A_RS11740, U1A_RS12545, U1A_RS12550, U1A_RS12555, U1A_RS12540, U1A_RS11205, 1157034.3.515_5_4.peg, U1A_RS14695, U1A_RS14920, U1A_RS13995, U1A_RS12955, U1A_RS13770, U1A_RS15380, U1A_RS17030, 1157034.3.2233_3.peg, 1157034.3.2558_3.peg, U1A_RS10840, U1A_RS18895, U1A_RS10845, U1A_RS11195, U1A_RS17870, U1A_RS11200, U1A_RS17865, U1A_RS08525, U1A_RS15230, U1A_RS13775, U1A_RS17080, U1A_RS11695, U1A_RS11425, U1A_RS14455, 1157034.3.1508_13.peg, 1157034.3.264_13.peg

Subsystem: Cell wall biosynthesis